One subsystem of P. pastoris model iMT1026 v3 (27410/group-assignment-2021-group-8-malonic-acid-in-k-phaffii), a genome-scale metabolic model of Komagataella phaffii GS115: 18 reactions and 8 genes.

1. 4-amino-5-hydroxymethyl-2-methylpyrimidine synthetase
   H+ + 5-amino-1-(5-phospho-D-ribosyl)imidazole -> Phosphate + 4-Amino-5-hydroxymethyl-2-methylpyrimidine + Glycolaldehyde  (cytosol)

2. hydroxymethylpyrimidine kinase (ATP), EC 2.7.1.49
   ATP + 4-Amino-5-hydroxymethyl-2-methylpyrimidine -> H+ + ADP + 4-Amino-2-methyl-5-phosphomethylpyrimidine  (cytosol)
   Genes: PAS_chr3_0842 or PAS_chr1-4_0141

3. phosphomethylpyrimidine kinase, EC 2.7.4.7
   ATP + 4-Amino-2-methyl-5-phosphomethylpyrimidine -> ADP + 2-Methyl-4-amino-5-hydroxymethylpyrimidine diphosphate  (cytosol)
   Genes: PAS_chr1-4_0141 or PAS_chr3_0842

4. thiamine-phosphate diphosphorylase, EC 2.5.1.3
   H+ + 4-Methyl-5-(2-phosphoethyl)-thiazole + 2-Methyl-4-amino-5-hydroxymethylpyrimidine diphosphate -> Diphosphate + Thiamin monophosphate  (cytosol)
   Genes: PAS_chr4_0065 or PAS_chr3_0843

5. thiamine-phosphate kinase, EC 2.7.4.16
   ATP + Thiamin monophosphate <-> ADP + Thiamine diphosphate  (cytosol)

6. thiamine-diphosphate kinase, EC 2.7.4.15
   ATP + Thiamine diphosphate -> ADP + Thiamin triphosphate  (cytosol)
   Genes: PAS_chr3_0052

7. thiamin phosphatase, EC 3.1.3.-
   H2O + Thiamin monophosphate -> Phosphate + Thiamine  (cytosol)

8. thiaminase, EC 3.5.99.2
   H2O + Thiamine -> H+ + 4-Methyl-5-(2-hydroxyethyl)-thiazole + 4-Amino-5-hydroxymethyl-2-methylpyrimidine  (cytosol)

9. hydroxyethylthiazole kinase, EC 2.7.1.50
   ATP + 4-Methyl-5-(2-hydroxyethyl)-thiazole -> H+ + ADP + 4-Methyl-5-(2-phosphoethyl)-thiazole  (cytosol)
   Genes: PAS_chr3_0648 or PAS_chr3_0843

10. thiamine diphosphokinase, EC 2.7.6.2
   ATP + Thiamine -> H+ + AMP + Thiamine diphosphate  (cytosol)
   Genes: PAS_chr3_0052

11. Pyrimidine moiety synthesis
   Pyridoxal 5'-phosphate + L-Histidine -> 4-Amino-2-methyl-5-phosphomethylpyrimidine  (cytosol)

12. D-alanine oxidase, EC 1.4.3.19
   H2O + Oxygen + D-Alanine -> Ammonium + Pyruvate + H2O2  (cytosol)

13. D-phenylalanine oxidase, EC 1.4.3.19
   H2O + Oxygen + D-Phenylalanine <-> Ammonium + H2O2 + Phenylpyruvate  (cytosol)

14. thiamin diphosphatase, extracellular, EC 3.1.3.2
   2 H2O + Thiamine diphosphate -> 2 Phosphate + H+ + Thiamine  (extracellular space)
   Genes: PAS_chr2-1_0103

15. thiamin phosphatase, extracellular, EC 3.1.3.2
   H2O + Thiamin monophosphate -> Phosphate + Thiamine  (extracellular space)
   Genes: PAS_chr2-1_0103

16. thiazole phosphate synthesis (xylulose 5-phosphate), yeast-specific
   H+ + Glycine + L-Cysteine + O-Acetyl-L-homoserine + D-Xylulose 5-phosphate -> 3 H2O + CO2 + Ammonium + Pyruvate + Acetate + 4-Aminobutanoate + 4-Methyl-5-(2-phosphoethyl)-thiazole  (cytosol)
   Genes: PAS_chr3_0648

17. thiazole phosphate synthesis (ribose 5-phosphate), yeast-specifc
   H+ + alpha-D-Ribose 5-phosphate + Glycine + L-Cysteine + O-Acetyl-L-homoserine -> 3 H2O + CO2 + Ammonium + Pyruvate + Acetate + 4-Aminobutanoate + 4-Methyl-5-(2-phosphoethyl)-thiazole  (cytosol)
   Genes: PAS_chr3_0648

18. cysteine synthase, EC 2.8.1.7
   L-Cysteine + [Enzyme]-cysteine -> L-Alanine + [Enzyme]-S-sulfanylcysteine  (mitochondria)
   Genes: PAS_chr3_0037

Genes: PAS_chr3_0842, PAS_chr1-4_0141, PAS_chr2-1_0103, PAS_chr3_0052, PAS_chr3_0648, PAS_chr3_0037, PAS_chr3_0843, PAS_chr4_0065

Subsystem: Thiamine Metabolism